Pathway: ABC transporters - Rhodococcus sp. RCBS9
KEGG pathway rhrc02010
Organism: Rhodococcus sp. RCBS9 (Prokaryotes > Bacteria > Actinomycetota > Rhodococcus)
The steps and any description are KEGG's general ones. This genome's genes are matched to them by orthology.
Only part of this genome's gene assignments is listed here.
Class: Environmental Information Processing > Membrane transport

Interactions and regulation (reference wiring, genes placed by orthology)
* Key: -> activation, -| inhibition, => induced expression, =| repressed expression, --- binding, -+- dissociation, ..> indirect effect, -/- lost interaction, ... state change.
* Sulfate/Thiosulfate is linked to cysT (relation type not given)
* Orthophosphate is linked to the complex of pstC + pstS (relation type not given)
* Hemine is linked to P0M12_07575 [hrtA]/P0M12_12650 [hrtA] (relation type not given)
* L-Glutamate is linked to gluA (relation type not given)
* Maltose/Maltodextrin is linked to ugpC (relation type not given)
* Betaine/Choline/L-Proline is linked to P0M12_02700 [opuC] (relation type not given)
* Galactose oligosaccharide/Cyclomaltodextrin/Maltodextrin is linked to ugpC (relation type not given)
* L-Valine/L-Leucine/L-Isoleucine is linked to the complex of P0M12_20160 [livM] + P0M12_19095 [livK] (relation type not given)
* Melibiose/Raffinose/Isomaltotriose is linked to ugpC (relation type not given)
* Mannitol/D-Sorbitol is linked to ugpC (relation type not given)
* Urea is linked to the complex of urtE + urtD + urtC + urtB (relation type not given)
* Sucrose/Maltose/alpha,alpha-Trehalose is linked to ugpC (relation type not given)
* Cellobiose is linked to ugpC (relation type not given)
* alpha-1,5-L-Arabinobiose/alpha-1,5-L-Arabinotriose/alpha-1,5-L-Arabinotetraose is linked to ugpC (relation type not given)
* Chitobiose is linked to ugpC (relation type not given)
* Coelichelin/Fe-enterobactin is linked to the complex of P0M12_00960 [fagD]/P0M12_12905 [fagD]/P0M12_24330 [fagD] + P0M12_10740 [fepD]/P0M12_27250 [fepD] + P0M12_13720 [fepG] (relation type not given)
* D-Glucose/D-Mannose is linked to ugpC (relation type not given)
* Biotin is linked to P0M12_25605 [bioN] (relation type not given)

Genes
* P0M12_20160: branched-chain amino acid ABC transporter permease [K01998]
* P0M12_19095: ABC transporter substrate-binding protein [K01999]
* pstC (P0M12_06130): phosphate transport system permease protein [K02037]
* pstS (P0M12_06135): phosphate transport system substrate-binding protein [K02040]
* cysT (P0M12_00725): sulfate/thiosulfate transport system permease protein [K02046]
* P0M12_02700: ABC transporter substrate-binding protein [K05845]
* ftsX (P0M12_23535): cell division transport system permease protein [K09811]
* ftsE (P0M12_23530): cell division transport system ATP-binding protein [K09812]
* P0M12_07575: ABC transporter ATP-binding protein [K09814; EC 7.6.2.-]
* P0M12_12650: ABC transporter ATP-binding protein [K09814; EC 7.6.2.-]
* gluA (P0M12_25675): glutamate transport system ATP-binding protein [K10008; EC 7.4.2.1]
* ugpC (P0M12_02785): multiple sugar transport system ATP-binding protein [K10112; EC 7.5.2.-]
* ugpC (P0M12_11695): multiple sugar transport system ATP-binding protein [K10112; EC 7.5.2.-]
* ugpC (P0M12_29915): multiple sugar transport system ATP-binding protein [K10112; EC 7.5.2.-]
* urtB (P0M12_20135): urea transport system permease protein [K11960]
* urtC (P0M12_20130): urea transport system permease protein [K11961]
* urtD (P0M12_20125): urea transport system ATP-binding protein [K11962]
* urtE (P0M12_20120): urea transport system ATP-binding protein [K11963]
* cydC (P0M12_06185): ATP-binding cassette, subfamily C, bacterial CydC [K16012]
* cydD (P0M12_06190): ATP-binding cassette, subfamily C, bacterial CydD [K16013]
* P0M12_25605: energy-coupling factor transporter transmembrane protein EcfT [K16783]
* P0M12_00730: sulfate ABC transporter substrate-binding protein [K23163]
* P0M12_10740: iron chelate uptake ABC transporter family permease subunit [K23186]
* P0M12_27250: iron ABC transporter permease [K23186]
* P0M12_13720: iron chelate uptake ABC transporter family permease subunit [K23187]
* P0M12_00960: iron-siderophore ABC transporter substrate-binding protein [K25286]
* P0M12_12905: ABC transporter substrate-binding protein [K25286]
* P0M12_24330: iron-siderophore ABC transporter substrate-binding protein [K25286]
